Organism: Homo sapiens
Category: Metabolic

## Description
A triglyceride (TG, triacylglycerol, TAG, or triacylglyceride) is an ester derived from glycerol and three fatty acids. Triglycerides are the main constituents of body fat in humans and other animals, as well as vegetable fat. They are also present in the blood to enable the bidirectional transference of adipose fat and blood glucose from the liver, and are a major component of human skin oils. (Wikipedia) De novo biosynthesis of triglycerides is also known as the phosphatidic acid pathway, and it is mainly associated with the liver and adipose tissue. All membrane-localized enzymes are coloured dark green in the image. First, dihydroxyacetone phosphate (or glycerone phosphate) from glycolysis is used by the cytosolic enzyme glycerol-3-phosphate dehydrogenase [NAD(+)] to synthesize sn-glycerol 3-phosphate. Second, the mitochondrial outer membrane enzyme glycerol-3-phosphate acyltransferase esterifies an acyl-group to the sn-1 position of sn-glycerol 3-phosphate to form 1-acyl-sn-glycerol 3-phosphate (lysophosphatidic acid or LPA). The next three steps are localized to the endoplasmic reticulum membrane. The enzyme 1-acyl-sn-glycerol-3-phosphate acyltransferase converts LPA into phosphatidic acid (1,2-diacyl-sn-glycerol 3-phosphate) by esterifying an acyl-group to the sn-2 position of the glycerol backbone. Next, magnesium-dependent phosphatidate phosphatase catalyzes the conversion of phosphatidic acid into diacylglycerol. Last, the enzyme diacylglycerol O-acyltransferase synthesizes triacylglycerol from diacylglycerol and a fatty acyl-CoA.

## Proteins
Glycerol-3-phosphate acyltransferase 1, mitochondrial (GPAM, Q9HCL2); Glycerol-3-phosphate dehydrogenase [NAD(+)], cytoplasmic (GPD1, P21695); 1-acyl-sn-glycerol-3-phosphate acyltransferase alpha (AGPAT1, Q99943); Diacylglycerol O-acyltransferase 1 (DGAT1, O75907); Phosphatidate phosphatase LPIN1 (LPIN1, Q14693)

## Metabolites
Coenzyme A; DG(18:2(9Z,12Z)/22:5(4Z,7Z,10Z,13Z,16Z)/0:0); Dihydroxyacetone phosphate; Docosahexaenoyl-CoA; Glycerol 3-phosphate; Hydrogen Ion; LPA(18:2(9Z,12Z)/0:0); Linoleoyl-CoA; NAD; NADH; Osbondoyl-CoA; PA(18:2(9Z,12Z)/22:5(4Z,7Z,10Z,13Z,16Z)); Phosphate; TG(18:2(9Z,12Z)/22:5(4Z,7Z,10Z,13Z,16Z)/22:6(4Z,7Z,10Z,13Z,16Z,19Z)); Water

## Reactions and transport
1. NADH + Dihydroxyacetone phosphate + Hydrogen Ion => NAD + Glycerol 3-phosphate; catalyst: Glycerol-3-phosphate dehydrogenase [NAD(+)], cytoplasmic (GPD1)
2. Linoleoyl-CoA + Glycerol 3-phosphate => Coenzyme A + LPA(18:2(9Z,12Z)/0:0); catalyst: Glycerol-3-phosphate acyltransferase 1, mitochondrial (GPAM)
3. Osbondoyl-CoA + LPA(18:2(9Z,12Z)/0:0) => Coenzyme A + PA(18:2(9Z,12Z)/22:5(4Z,7Z,10Z,13Z,16Z)); catalyst: 1-acyl-sn-glycerol-3-phosphate acyltransferase alpha (AGPAT1)
4. Water + PA(18:2(9Z,12Z)/22:5(4Z,7Z,10Z,13Z,16Z)) => DG(18:2(9Z,12Z)/22:5(4Z,7Z,10Z,13Z,16Z)/0:0) + Phosphate; catalyst: Phosphatidate phosphatase LPIN1 (LPIN1)
5. Docosahexaenoyl-CoA + DG(18:2(9Z,12Z)/22:5(4Z,7Z,10Z,13Z,16Z)/0:0) => Coenzyme A + TG(18:2(9Z,12Z)/22:5(4Z,7Z,10Z,13Z,16Z)/22:6(4Z,7Z,10Z,13Z,16Z,19Z)); catalyst: Diacylglycerol O-acyltransferase 1 (DGAT1)

## Linked pathways
Glycolysis via Dihydroxyacetone phosphate

## References
PMID 18238778, PMID 21873652, PMID 16214399, PMID 8944226, PMID 24549054, PMID 7772607, PMID 14702039, PMID 17974005

Pathway: De Novo Triacylglycerol Biosynthesis TG(18:2(9Z,12Z)/22:5(4Z,7Z,10Z,13Z,16Z)/22:6(4Z,7Z,10Z,13Z,16Z,19Z)) (SMP0024351, PW025226)